A KEGG organism pathway
Organism: Staphylococcus hyicus (Prokaryotes > Bacteria > Bacilli > Staphylococcus)
Genes are placed on KEGG's reference pathway by orthology. The organism may not use every step.
Only part of this genome's gene assignments is listed here. (part 1 of 6)

[Reaction sequence 1]
1. Acetyl-[acyl-carrier protein] + Malonyl-[acyl-carrier protein] <=> Acetoacetyl-[acp]. Acetyl-[acyl-carrier protein] + Malonyl-[acyl-carrier protein] <=> Acetoacetyl-[acp] + CO2 + Acyl-carrier protein (R04355, EC 2.3.1.179). Catalysed by 3-oxoacyl-[acyl-carrier-protein] synthase II: fabF (SHYC_09395).
2. Acetoacetyl-[acp] <=> (3R)-3-Hydroxybutanoyl-[acyl-carrier protein]. (3R)-3-Hydroxybutanoyl-[acyl-carrier protein] + NADP+ <=> Acetoacetyl-[acp] + NADPH + H+ (R04533, EC 1.1.1.100). Catalysed by 3-oxoacyl-[acyl-carrier protein] reductase: SHYC_00400, fabG-1 (SHYC_07985), fabG-2 (SHYC_08260).
3. (3R)-3-Hydroxybutanoyl-[acyl-carrier protein] <=> But-2-enoyl-[acyl-carrier protein]. (3R)-3-Hydroxybutanoyl-[acyl-carrier protein] <=> But-2-enoyl-[acyl-carrier protein] + H2O (R04428, EC 4.2.1.59). Catalysed by 3-hydroxyacyl-[acyl-carrier-protein] dehydratase: fabZ (SHYC_03790).
4. But-2-enoyl-[acyl-carrier protein] <=> Butyryl-[acp]. Butyryl-[acp] + NAD+ <=> But-2-enoyl-[acyl-carrier protein] + NADH + H+ (R04429, EC 1.3.1.9). Catalysed by enoyl-[acyl-carrier protein] reductase I: fabI (SHYC_09290). Alternatively: Butyryl-[acp] + NADP+ <=> But-2-enoyl-[acyl-carrier protein] + NADPH + H+ (R04430, EC 1.3.1.10). Catalysed by enoyl-[acyl-carrier protein] reductase I: fabI.
5. Butyryl-[acp] + Malonyl-[acyl-carrier protein] <=> 3-Oxohexanoyl-[acp]. Butyryl-[acp] + Malonyl-[acyl-carrier protein] <=> 3-Oxohexanoyl-[acp] + CO2 + Acyl-carrier protein (R04952, EC 2.3.1.179). Catalysed by 3-oxoacyl-[acyl-carrier-protein] synthase II: fabF.
6. 3-Oxohexanoyl-[acp] <=> (3R)-3-Hydroxyhexanoyl-[acyl-carrier protein]. (3R)-3-Hydroxyhexanoyl-[acyl-carrier protein] + NADP+ <=> 3-Oxohexanoyl-[acp] + NADPH + H+ (R04953, EC 1.1.1.100). Catalysed by 3-oxoacyl-[acyl-carrier protein] reductase: SHYC_00400, fabG-1, fabG-2.
7. (3R)-3-Hydroxyhexanoyl-[acyl-carrier protein] <=> trans-Hex-2-enoyl-[acp]. (3R)-3-Hydroxyhexanoyl-[acyl-carrier protein] <=> trans-Hex-2-enoyl-[acp] + H2O (R04954, EC 4.2.1.59). Catalysed by 3-hydroxyacyl-[acyl-carrier-protein] dehydratase: fabZ.
8. trans-Hex-2-enoyl-[acp] <=> Hexanoyl-[acp]. Hexanoyl-[acp] + NAD+ <=> trans-Hex-2-enoyl-[acp] + NADH + H+ (R04955, EC 1.3.1.9). Catalysed by enoyl-[acyl-carrier protein] reductase I: fabI. Alternatively: Hexanoyl-[acp] + NADP+ <=> trans-Hex-2-enoyl-[acp] + NADPH + H+ (R04956, EC 1.3.1.10). Catalysed by enoyl-[acyl-carrier protein] reductase I: fabI.
9. Hexanoyl-[acp] + Malonyl-[acyl-carrier protein] <=> 3-Oxooctanoyl-[acp]. Hexanoyl-[acp] + Malonyl-[acyl-carrier protein] <=> 3-Oxooctanoyl-[acp] + CO2 + Acyl-carrier protein (R04957, EC 2.3.1.179). Catalysed by 3-oxoacyl-[acyl-carrier-protein] synthase II: fabF.
10. 3-Oxooctanoyl-[acp] <=> (3R)-3-Hydroxyoctanoyl-[acyl-carrier protein]. (3R)-3-Hydroxyoctanoyl-[acyl-carrier protein] + NADP+ <=> 3-Oxooctanoyl-[acp] + NADPH + H+ (R04536, EC 1.1.1.100). Catalysed by 3-oxoacyl-[acyl-carrier protein] reductase: SHYC_00400, fabG-1, fabG-2.
11. (3R)-3-Hydroxyoctanoyl-[acyl-carrier protein] <=> trans-Oct-2-enoyl-[acp]. (3R)-3-Hydroxyoctanoyl-[acyl-carrier protein] <=> trans-Oct-2-enoyl-[acp] + H2O (R04537, EC 4.2.1.59). Catalysed by 3-hydroxyacyl-[acyl-carrier-protein] dehydratase: fabZ.
12. trans-Oct-2-enoyl-[acp] <=> Octanoyl-[acp]. Octanoyl-[acp] + NAD+ <=> trans-Oct-2-enoyl-[acp] + NADH + H+ (R04958, EC 1.3.1.9). Catalysed by enoyl-[acyl-carrier protein] reductase I: fabI. Alternatively: Octanoyl-[acp] + NADP+ <=> trans-Oct-2-enoyl-[acp] + NADPH + H+ (R04959, EC 1.3.1.10). Catalysed by enoyl-[acyl-carrier protein] reductase I: fabI.
13. Octanoyl-[acp] + Malonyl-[acyl-carrier protein] <=> 3-Oxodecanoyl-[acp]. Octanoyl-[acp] + Malonyl-[acyl-carrier protein] <=> 3-Oxodecanoyl-[acp] + CO2 + Acyl-carrier protein (R04960, EC 2.3.1.179). Catalysed by 3-oxoacyl-[acyl-carrier-protein] synthase II: fabF.
14. 3-Oxodecanoyl-[acp] <=> (3R)-3-Hydroxydecanoyl-[acyl-carrier protein]. (3R)-3-Hydroxydecanoyl-[acyl-carrier protein] + NADP+ <=> 3-Oxodecanoyl-[acp] + NADPH (R04534, EC 1.1.1.100). Catalysed by 3-oxoacyl-[acyl-carrier protein] reductase: SHYC_00400, fabG-1, fabG-2.
15. (3R)-3-Hydroxydecanoyl-[acyl-carrier protein] <=> trans-Dec-2-enoyl-[acp]. (3R)-3-Hydroxydecanoyl-[acyl-carrier protein] <=> trans-Dec-2-enoyl-[acp] + H2O (R04535, EC 4.2.1.59). Catalysed by 3-hydroxyacyl-[acyl-carrier-protein] dehydratase: fabZ.
16. trans-Dec-2-enoyl-[acp] <=> Decanoyl-[acp]. Decanoyl-[acp] + NAD+ <=> trans-Dec-2-enoyl-[acp] + NADH + H+ (R04961, EC 1.3.1.9). Catalysed by enoyl-[acyl-carrier protein] reductase I: fabI. Alternatively: Decanoyl-[acp] + NADP+ <=> trans-Dec-2-enoyl-[acp] + NADPH + H+ (R04962, EC 1.3.1.10). Catalysed by enoyl-[acyl-carrier protein] reductase I: fabI.
17. Decanoyl-[acp] + Malonyl-[acyl-carrier protein] <=> 3-Oxododecanoyl-[acp]. Decanoyl-[acp] + Malonyl-[acyl-carrier protein] <=> 3-Oxododecanoyl-[acp] + CO2 + Acyl-carrier protein (R04963, EC 2.3.1.179). Catalysed by 3-oxoacyl-[acyl-carrier-protein] synthase II: fabF.
18. 3-Oxododecanoyl-[acp] <=> (3R)-3-Hydroxydodecanoyl-[acyl-carrier protein]. (3R)-3-Hydroxydodecanoyl-[acyl-carrier protein] + NADP+ <=> 3-Oxododecanoyl-[acp] + NADPH + H+ (R04964, EC 1.1.1.100). Catalysed by 3-oxoacyl-[acyl-carrier protein] reductase: SHYC_00400, fabG-1, fabG-2.
19. (3R)-3-Hydroxydodecanoyl-[acyl-carrier protein] <=> trans-Dodec-2-enoyl-[acp]. (3R)-3-Hydroxydodecanoyl-[acyl-carrier protein] <=> trans-Dodec-2-enoyl-[acp] + H2O (R04965, EC 4.2.1.59). Catalysed by 3-hydroxyacyl-[acyl-carrier-protein] dehydratase: fabZ.
20. trans-Dodec-2-enoyl-[acp] <=> Dodecanoyl-[acyl-carrier protein]. Dodecanoyl-[acyl-carrier protein] + NAD+ <=> trans-Dodec-2-enoyl-[acp] + NADH + H+ (R04724, EC 1.3.1.9). Catalysed by enoyl-[acyl-carrier protein] reductase I: fabI. Alternatively: Dodecanoyl-[acyl-carrier protein] + NADP+ <=> trans-Dodec-2-enoyl-[acp] + NADPH + H+ (R04725, EC 1.3.1.10). Catalysed by enoyl-[acyl-carrier protein] reductase I: fabI.
21. Dodecanoyl-[acyl-carrier protein] + Malonyl-[acyl-carrier protein] <=> 3-Oxotetradecanoyl-[acp]. Dodecanoyl-[acyl-carrier protein] + Malonyl-[acyl-carrier protein] <=> 3-Oxotetradecanoyl-[acp] + CO2 + Acyl-carrier protein (R04726, EC 2.3.1.179). Catalysed by 3-oxoacyl-[acyl-carrier-protein] synthase II: fabF.
22. 3-Oxotetradecanoyl-[acp] <=> (3R)-3-Hydroxytetradecanoyl-[acyl-carrier protein]. (3R)-3-Hydroxytetradecanoyl-[acyl-carrier protein] + NADP+ <=> 3-Oxotetradecanoyl-[acp] + NADPH + H+ (R04566, EC 1.1.1.100). Catalysed by 3-oxoacyl-[acyl-carrier protein] reductase: SHYC_00400, fabG-1, fabG-2.
23. (3R)-3-Hydroxytetradecanoyl-[acyl-carrier protein] <=> trans-Tetradec-2-enoyl-[acp]. (3R)-3-Hydroxytetradecanoyl-[acyl-carrier protein] <=> trans-Tetradec-2-enoyl-[acp] + H2O (R04568, EC 4.2.1.59). Catalysed by 3-hydroxyacyl-[acyl-carrier-protein] dehydratase: fabZ.
24. trans-Tetradec-2-enoyl-[acp] <=> Tetradecanoyl-[acp]. Tetradecanoyl-[acp] + NAD+ <=> trans-Tetradec-2-enoyl-[acp] + NADH + H+ (R04966, EC 1.3.1.9). Catalysed by enoyl-[acyl-carrier protein] reductase I: fabI. Alternatively: Tetradecanoyl-[acp] + NADP+ <=> trans-Tetradec-2-enoyl-[acp] + NADPH + H+ (R04967, EC 1.3.1.10). Catalysed by enoyl-[acyl-carrier protein] reductase I: fabI.
25. Tetradecanoyl-[acp] + Malonyl-[acyl-carrier protein] <=> 3-Oxohexadecanoyl-[acp]. Tetradecanoyl-[acp] + Malonyl-[acyl-carrier protein] <=> 3-Oxohexadecanoyl-[acp] + CO2 + Acyl-carrier protein (R04968, EC 2.3.1.179). Catalysed by 3-oxoacyl-[acyl-carrier-protein] synthase II: fabF.
26. 3-Oxohexadecanoyl-[acp] <=> (3R)-3-Hydroxypalmitoyl-[acyl-carrier protein]. (3R)-3-Hydroxypalmitoyl-[acyl-carrier protein] + NADP+ <=> 3-Oxohexadecanoyl-[acp] + NADPH + H+ (R04543, EC 1.1.1.100). Catalysed by 3-oxoacyl-[acyl-carrier protein] reductase: SHYC_00400, fabG-1, fabG-2.
27. (3R)-3-Hydroxypalmitoyl-[acyl-carrier protein] <=> trans-Hexadec-2-enoyl-[acp]. (3R)-3-Hydroxypalmitoyl-[acyl-carrier protein] <=> trans-Hexadec-2-enoyl-[acp] + H2O (R04544, EC 4.2.1.59). Catalysed by 3-hydroxyacyl-[acyl-carrier-protein] dehydratase: fabZ.
28. trans-Hexadec-2-enoyl-[acp] <=> Hexadecanoyl-[acp]. Hexadecanoyl-[acp] + NAD+ <=> trans-Hexadec-2-enoyl-[acp] + NADH + H+ (R04969, EC 1.3.1.9). Catalysed by enoyl-[acyl-carrier protein] reductase I: fabI. Alternatively: Hexadecanoyl-[acp] + NADP+ <=> trans-Hexadec-2-enoyl-[acp] + NADPH + H+ (R04970, EC 1.3.1.10). Catalysed by enoyl-[acyl-carrier protein] reductase I: fabI.

[Reaction sequence 2]
1. Acetyl-CoA + Oxaloacetate <=> Citrate. Citrate + CoA <=> Acetyl-CoA + H2O + Oxaloacetate (R00351, EC 2.3.3.1, 2.3.3.5). Catalysed by citrate synthase: citZ (SHYC_06150).
2. Citrate <=> Isocitrate. Citrate <=> cis-Aconitate + H2O (R01325, EC 4.2.1.3). Catalysed by aconitate hydratase: acnA (SHYC_07640). Then: Isocitrate <=> cis-Aconitate + H2O (R01900, EC 4.2.1.3). Catalysed by aconitate hydratase: acnA. Alternatively: Citrate <=> Isocitrate (R01324, EC 4.2.1.3). Catalysed by aconitate hydratase: acnA.
3. Isocitrate <=> 2-Oxoglutarate. Isocitrate + NADP+ <=> Oxalosuccinate + NADPH + H+ (R01899, EC 1.1.1.42). Catalysed by isocitrate dehydrogenase: icd (SHYC_06155). Then: Oxalosuccinate <=> 2-Oxoglutarate + CO2 (R00268, EC 1.1.1.42). Catalysed by isocitrate dehydrogenase: icd. Alternatively: Isocitrate + NADP+ <=> 2-Oxoglutarate + CO2 + NADPH + H+ (R00267, EC 1.1.1.42). Catalysed by isocitrate dehydrogenase: icd.
4. 2-Oxoglutarate + Enzyme N6-(lipoyl)lysine => [Dihydrolipoyllysine-residue succinyltransferase] S-succinyldihydrolipoyllysine. 2-Oxoglutarate + Thiamin diphosphate <=> 3-Carboxy-1-hydroxypropyl-ThPP + CO2 (R00621, EC 1.2.4.2). Catalysed by 2-oxoglutarate dehydrogenase E1 component: sucA (SHYC_07415). Then: 3-Carboxy-1-hydroxypropyl-ThPP + Enzyme N6-(lipoyl)lysine <=> [Dihydrolipoyllysine-residue succinyltransferase] S-succinyldihydrolipoyllysine + Thiamin diphosphate (R03316, EC 1.2.4.2). Catalysed by 2-oxoglutarate dehydrogenase E1 component: sucA. Alternatively: 2-Oxoglutarate + Enzyme N6-(lipoyl)lysine <=> [Dihydrolipoyllysine-residue succinyltransferase] S-succinyldihydrolipoyllysine + CO2 (R01700, EC 1.2.4.2). Catalysed by 2-oxoglutarate dehydrogenase E1 component: sucA.
5. [Dihydrolipoyllysine-residue succinyltransferase] S-succinyldihydrolipoyllysine => Succinyl-CoA + Enzyme N6-(dihydrolipoyl)lysine. Succinyl-CoA + Enzyme N6-(dihydrolipoyl)lysine <=> CoA + [Dihydrolipoyllysine-residue succinyltransferase] S-succinyldihydrolipoyllysine (R02570, EC 2.3.1.61). Catalysed by 2-oxoglutarate dehydrogenase E2 component (dihydrolipoamide succinyltransferase): sucB (SHYC_07420).
6. Enzyme N6-(dihydrolipoyl)lysine <=> Enzyme N6-(lipoyl)lysine. Enzyme N6-(dihydrolipoyl)lysine + NAD+ <=> Enzyme N6-(lipoyl)lysine + NADH + H+ (R07618, EC 1.8.1.4). Catalysed by dihydrolipoyl dehydrogenase: lpd (SHYC_07000), pdhD (SHYC_08830).
* Alternative to steps 4-5: 2-Oxoglutarate <=> Succinyl-CoA. 2 Reduced ferredoxin + Succinyl-CoA + CO2 + 2 H+ <=> 2 Oxidized ferredoxin + 2-Oxoglutarate + CoA (R01197, EC 1.2.7.11, 1.2.7.3). Catalysed by 2-oxoglutarate/2-oxoacid ferredoxin oxidoreductase subunit alpha: korA (SHYC_07930); 2-oxoglutarate/2-oxoacid ferredoxin oxidoreductase subunit beta: korB (SHYC_07925).
7. Succinyl-CoA <=> Succinate. ATP + Succinate + CoA <=> ADP + Orthophosphate + Succinyl-CoA (R00405, EC 6.2.1.5). Catalysed by succinyl-CoA synthetase alpha subunit: sucD (SHYC_08160); succinyl-CoA synthetase beta subunit: sucC (SHYC_08165).
8. Succinate <=> Fumarate. Quinone + Succinate <=> Hydroquinone + Fumarate (R02164, EC 1.3.5.1). Catalysed by succinate dehydrogenase flavoprotein subunit: sdhA-2 (SHYC_08615); succinate dehydrogenase iron-sulfur subunit: sdhB-2 (SHYC_08610); succinate dehydrogenase cytochrome b subunit: sdhC (SHYC_08620).
9. Fumarate <=> (S)-Malate. (S)-Malate <=> Fumarate + H2O (R01082, EC 4.2.1.2). Catalysed by fumarate hydratase, class II: fumC (SHYC_04725).
10. (S)-Malate <=> Oxaloacetate. (S)-Malate + NAD+ <=> Oxaloacetate + NADH + H+ (R00342, EC 1.1.1.37). Catalysed by malate dehydrogenase: SHYC_10245. Alternatively: (S)-Malate + Quinone <=> Oxaloacetate + Hydroquinone (R00361, EC 1.1.5.4). Catalysed by malate dehydrogenase (quinone): mqo2 (SHYC_00875), mqo1 (SHYC_02625).

[Reaction sequence 3 (genes listed for only part of it)]
1. GTP <=> Formamidopyrimidine nucleoside triphosphate. GTP + H2O <=> Formamidopyrimidine nucleoside triphosphate (R00428, EC 3.5.4.16). Catalysed by GTP cyclohydrolase IB: folE2 (SHYC_10830).
2. Formamidopyrimidine nucleoside triphosphate <=> 2,5-Diaminopyrimidine nucleoside triphosphate. Formamidopyrimidine nucleoside triphosphate + H2O <=> 2,5-Diaminopyrimidine nucleoside triphosphate + Formate (R05046, EC 3.5.4.16). Catalysed by GTP cyclohydrolase IB: folE2.
3. 2,5-Diaminopyrimidine nucleoside triphosphate <=> 2,5-Diamino-6-(5'-triphosphoryl-3',4'-trihydroxy-2'-oxopentyl)-amino-4-oxopyrimidine (R05048, EC 3.5.4.16). Catalysed by GTP cyclohydrolase IB: folE2.
4. 2,5-Diamino-6-(5'-triphosphoryl-3',4'-trihydroxy-2'-oxopentyl)-amino-4-oxopyrimidine <=> 7,8-Dihydroneopterin 3'-triphosphate. 7,8-Dihydroneopterin 3'-triphosphate + H2O <=> 2,5-Diamino-6-(5'-triphosphoryl-3',4'-trihydroxy-2'-oxopentyl)-amino-4-oxopyrimidine (R04639, EC 3.5.4.16). Catalysed by GTP cyclohydrolase IB: folE2.
5. 7,8-Dihydroneopterin 3'-triphosphate <=> Dihydroneopterin phosphate. Reaction R04638.
6. Dihydroneopterin phosphate <=> 7,8-Dihydroneopterin. Reaction R04621.
* Alternative to steps 5-6: 7,8-Dihydroneopterin 3'-triphosphate <=> 7,8-Dihydroneopterin. 7,8-Dihydroneopterin 3'-triphosphate + 3 H2O <=> 7,8-Dihydroneopterin + 3 Orthophosphate (R04620, EC 3.1.3.1). Catalysed by alkaline phosphatase: phoB-1 (SHYC_01620), phoB-2 (SHYC_01625).
7. 7,8-Dihydroneopterin <=> 6-(Hydroxymethyl)-7,8-dihydropterin. 7,8-Dihydroneopterin <=> Glycolaldehyde + 6-(Hydroxymethyl)-7,8-dihydropterin (R03504, EC 4.1.2.25). Catalysed by 7,8-dihydroneopterin aldolase/epimerase/oxygenase: folB (SHYC_11170).
8. 6-(Hydroxymethyl)-7,8-dihydropterin <=> 6-Hydroxymethyl-7,8-dihydropterin diphosphate. ATP + 6-(Hydroxymethyl)-7,8-dihydropterin <=> AMP + 6-Hydroxymethyl-7,8-dihydropterin diphosphate (R03503, EC 2.7.6.3). Catalysed by 2-amino-4-hydroxy-6-hydroxymethyldihydropteridine diphosphokinase: folK (SHYC_11165).
9. From the product of step 7: 6-(Hydroxymethyl)-7,8-dihydropterin <=> Dihydropteroate. 6-(Hydroxymethyl)-7,8-dihydropterin + 4-Aminobenzoate <=> Dihydropteroate + H2O (R03066, EC 2.5.1.15). Catalysed by dihydropteroate synthase: folP (SHYC_11175).
10. From the product of step 8: 6-Hydroxymethyl-7,8-dihydropterin diphosphate <=> Dihydropteroate. 6-Hydroxymethyl-7,8-dihydropterin diphosphate + 4-Aminobenzoate <=> Diphosphate + Dihydropteroate (R03067, EC 2.5.1.15). Catalysed by dihydropteroate synthase: folP.
11. Dihydropteroate <=> Dihydrofolate. ATP + Dihydropteroate + L-Glutamate <=> ADP + Orthophosphate + Dihydrofolate (R02237, EC 6.3.2.12, 6.3.2.17). Catalysed by dihydrofolate synthase / folylpolyglutamate synthase: folC (SHYC_06300).
12. Dihydrofolate <=> Tetrahydrofolate. Tetrahydrofolate + NAD+ <=> Dihydrofolate + NADH + H+ (R00936, EC 1.5.1.3). Catalysed by dihydrofolate reductase: folA (SHYC_07355). Alternatively: Tetrahydrofolate + NADP+ <=> Dihydrofolate + NADPH + H+ (R00939, EC 1.5.1.3). Catalysed by dihydrofolate reductase: folA.

[Reaction sequence 4]
1. beta-D-Glucose 6-phosphate <=> D-Glucono-1,5-lactone 6-phosphate. beta-D-Glucose 6-phosphate + NADP+ <=> D-Glucono-1,5-lactone 6-phosphate + NADPH + H+ (R02736, EC 1.1.1.363, 1.1.1.49). Catalysed by glucose-6-phosphate 1-dehydrogenase: zwf (SHYC_07050). Alternatively: beta-D-Glucose 6-phosphate + NAD+ <=> D-Glucono-1,5-lactone 6-phosphate + NADH + H+ (R10907, EC 1.1.1.363). Catalysed by glucose-6-phosphate 1-dehydrogenase: zwf.
2. D-Glucono-1,5-lactone 6-phosphate <=> 6-Phospho-D-gluconate. D-Glucono-1,5-lactone 6-phosphate + H2O <=> 6-Phospho-D-gluconate (R02035, EC 3.1.1.31). Catalysed by 6-phosphogluconolactonase: pgl (SHYC_04220).
3. 6-Phospho-D-gluconate <=> D-Ribulose 5-phosphate. 6-Phospho-D-gluconate + NADP+ <=> D-Ribulose 5-phosphate + CO2 + NADPH + H+ (R01528, EC 1.1.1.44). Catalysed by 6-phosphogluconate dehydrogenase: gnd (SHYC_07040). Alternatively: 6-Phospho-D-gluconate + NAD+ <=> D-Ribulose 5-phosphate + CO2 + NADH + H+ (R10221, EC 1.1.1.343). Catalysed by 6-phosphogluconate dehydrogenase: gnd.
4. D-Ribulose 5-phosphate <=> D-Xylulose 5-phosphate (R01529, EC 5.1.3.1). Catalysed by ribulose-phosphate 3-epimerase: rpe (SHYC_08315).
5. From the product of step 3: D-Ribulose 5-phosphate <=> D-Ribose 5-phosphate. D-Ribose 5-phosphate <=> D-Ribulose 5-phosphate (R01056, EC 5.3.1.6). Catalysed by ribose 5-phosphate isomerase A: rpiA (SHYC_02760).
6. D-Ribose 5-phosphate + D-Xylulose 5-phosphate <=> Sedoheptulose 7-phosphate + D-Glyceraldehyde 3-phosphate. Sedoheptulose 7-phosphate + D-Glyceraldehyde 3-phosphate <=> D-Ribose 5-phosphate + D-Xylulose 5-phosphate (R01641, EC 2.2.1.1). Catalysed by transketolase: tkt (SHYC_07675).
7. Sedoheptulose 7-phosphate + D-Glyceraldehyde 3-phosphate <=> D-Erythrose 4-phosphate + D-Fructose 6-phosphate (R08575, EC 2.2.1.2). Catalysed by transaldolase: tal (SHYC_05745).
8. D-Erythrose 4-phosphate + D-Xylulose 5-phosphate <=> D-Fructose 6-phosphate + D-Glyceraldehyde 3-phosphate. D-Fructose 6-phosphate + D-Glyceraldehyde 3-phosphate <=> D-Erythrose 4-phosphate + D-Xylulose 5-phosphate (R01067, EC 2.2.1.1). Catalysed by transketolase: tkt.
9. D-Fructose 6-phosphate <=> alpha-D-Glucose 6-phosphate. alpha-D-Glucose 6-phosphate <=> D-Fructose 6-phosphate (R13199, EC 5.3.1.9). Catalysed by glucose-6-phosphate isomerase: pgi (SHYC_09460).
10. alpha-D-Glucose 6-phosphate <=> beta-D-Glucose 6-phosphate (R02739, EC 5.3.1.9). Catalysed by glucose-6-phosphate isomerase: pgi.

[Reaction sequence 5]
1. Pyruvate <=> (S)-2-Acetolactate. (S)-2-Acetolactate + CO2 <=> 2 Pyruvate (R00226, EC 2.2.1.6). Catalysed by acetolactate synthase I/II/III large subunit: ilvB (SHYC_04015); acetolactate synthase I/III small subunit: ilvH (SHYC_04010).
2. (S)-2-Acetolactate <=> 3-Hydroxy-3-methyl-2-oxobutanoic acid (R05071, EC 1.1.1.86). Catalysed by ketol-acid reductoisomerase: ilvC (SHYC_04005).
3. 3-Hydroxy-3-methyl-2-oxobutanoic acid => (R)-2,3-Dihydroxy-3-methylbutanoate. (R)-2,3-Dihydroxy-3-methylbutanoate + NADP+ <=> 3-Hydroxy-3-methyl-2-oxobutanoic acid + NADPH + H+ (R04440, EC 1.1.1.86). Catalysed by ketol-acid reductoisomerase: ilvC.
* Alternative to steps 2-3: (S)-2-Acetolactate => (R)-2,3-Dihydroxy-3-methylbutanoate. (R)-2,3-Dihydroxy-3-methylbutanoate + NADP+ <=> (S)-2-Acetolactate + NADPH + H+ (R04439, EC 1.1.1.86). Catalysed by ketol-acid reductoisomerase: ilvC.
4. (R)-2,3-Dihydroxy-3-methylbutanoate <=> 3-Methyl-2-oxobutanoic acid. (R)-2,3-Dihydroxy-3-methylbutanoate <=> 3-Methyl-2-oxobutanoic acid + H2O (R04441, EC 4.2.1.9). Catalysed by dihydroxy-acid dehydratase: ilvD (SHYC_04020).
5. 3-Methyl-2-oxobutanoic acid <=> L-Valine. L-Valine + 2-Oxoglutarate <=> 3-Methyl-2-oxobutanoic acid + L-Glutamate (R01214, EC 2.6.1.42). Catalysed by branched-chain amino acid aminotransferase: ilvE (SHYC_10875).
6. New starting compound: 2-Oxobutanoate <=> (S)-2-Aceto-2-hydroxybutanoate. Pyruvate + 2-Oxobutanoate <=> (S)-2-Aceto-2-hydroxybutanoate + CO2 (R08648, EC 2.2.1.6). Catalysed by acetolactate synthase I/II/III large subunit: ilvB; acetolactate synthase I/III small subunit: ilvH.
7. (S)-2-Aceto-2-hydroxybutanoate <=> (R)-3-Hydroxy-3-methyl-2-oxopentanoate (R05069, EC 1.1.1.86). Catalysed by ketol-acid reductoisomerase: ilvC.
8. (R)-3-Hydroxy-3-methyl-2-oxopentanoate => (R)-2,3-Dihydroxy-3-methylpentanoate. (R)-2,3-Dihydroxy-3-methylpentanoate + NADP+ <=> (R)-3-Hydroxy-3-methyl-2-oxopentanoate + NADPH + H+ (R05068, EC 1.1.1.86). Catalysed by ketol-acid reductoisomerase: ilvC.
9. (R)-2,3-Dihydroxy-3-methylpentanoate <=> (S)-3-Methyl-2-oxopentanoic acid. (R)-2,3-Dihydroxy-3-methylpentanoate <=> (S)-3-Methyl-2-oxopentanoic acid + H2O (R05070, EC 4.2.1.9). Catalysed by dihydroxy-acid dehydratase: ilvD.
10. (S)-3-Methyl-2-oxopentanoic acid <=> L-Isoleucine. L-Isoleucine + 2-Oxoglutarate <=> (S)-3-Methyl-2-oxopentanoic acid + L-Glutamate (R02199, EC 2.6.1.42). Catalysed by branched-chain amino acid aminotransferase: ilvE.

[Reaction sequence 6]
1. 5-Phospho-alpha-D-ribose 1-diphosphate + L-Glutamine <=> 5-Phosphoribosylamine. 5-Phosphoribosylamine + Diphosphate + L-Glutamate <=> L-Glutamine + 5-Phospho-alpha-D-ribose 1-diphosphate + H2O (R01072, EC 2.4.2.14). Catalysed by amidophosphoribosyltransferase: purF (SHYC_08965).
2. 5-Phosphoribosylamine <=> 5'-Phosphoribosylglycinamide. ATP + 5-Phosphoribosylamine + Glycine <=> ADP + Orthophosphate + 5'-Phosphoribosylglycinamide (R04144, EC 6.3.4.13). Catalysed by phosphoribosylamine---glycine ligase: purD (SHYC_08945).
3. 5'-Phosphoribosylglycinamide <=> 5'-Phosphoribosyl-N-formylglycinamide. 10-Formyltetrahydrofolate + 5'-Phosphoribosylglycinamide <=> Tetrahydrofolate + 5'-Phosphoribosyl-N-formylglycinamide (R04325, EC 2.1.2.2). Catalysed by phosphoribosylglycinamide formyltransferase 1: purN (SHYC_08955).
4. 5'-Phosphoribosyl-N-formylglycinamide <=> 2-(Formamido)-N1-(5'-phosphoribosyl)acetamidine. ATP + 5'-Phosphoribosyl-N-formylglycinamide + L-Glutamine + H2O <=> ADP + Orthophosphate + 2-(Formamido)-N1-(5'-phosphoribosyl)acetamidine + L-Glutamate (R04463, EC 6.3.5.3). Catalysed by phosphoribosylformylglycinamidine synthase subunit PurS: purS (SHYC_08980); phosphoribosylformylglycinamidine synthase subunit PurQ / glutaminase: purQ (SHYC_08975); phosphoribosylformylglycinamidine synthase subunit PurL: purL (SHYC_08970).
5. 2-(Formamido)-N1-(5'-phosphoribosyl)acetamidine <=> Aminoimidazole ribotide. ATP + 2-(Formamido)-N1-(5'-phosphoribosyl)acetamidine <=> ADP + Orthophosphate + Aminoimidazole ribotide (R04208, EC 6.3.3.1). Catalysed by phosphoribosylformylglycinamidine cyclo-ligase: purM (SHYC_08960).
6. Aminoimidazole ribotide <=> 5-Carboxyamino-1-(5-phospho-D-ribosyl)imidazole. ATP + Aminoimidazole ribotide + HCO3- <=> ADP + Orthophosphate + 5-Carboxyamino-1-(5-phospho-D-ribosyl)imidazole (R07404, EC 6.3.4.18). Catalysed by 5-(carboxyamino)imidazole ribonucleotide synthase: purK (SHYC_08990).
7. 5-Carboxyamino-1-(5-phospho-D-ribosyl)imidazole <=> 1-(5-Phospho-D-ribosyl)-5-amino-4-imidazolecarboxylate (R07405, EC 5.4.99.18). Catalysed by 5-(carboxyamino)imidazole ribonucleotide mutase: purE (SHYC_08995).
8. 1-(5-Phospho-D-ribosyl)-5-amino-4-imidazolecarboxylate <=> 1-(5'-Phosphoribosyl)-5-amino-4-(N-succinocarboxamide)-imidazole. ATP + 1-(5-Phospho-D-ribosyl)-5-amino-4-imidazolecarboxylate + L-Aspartate <=> ADP + Orthophosphate + 1-(5'-Phosphoribosyl)-5-amino-4-(N-succinocarboxamide)-imidazole (R04591, EC 6.3.2.6). Catalysed by phosphoribosylaminoimidazole-succinocarboxamide synthase: purC (SHYC_08985).
9. 1-(5'-Phosphoribosyl)-5-amino-4-(N-succinocarboxamide)-imidazole <=> 1-(5'-Phosphoribosyl)-5-amino-4-imidazolecarboxamide. 1-(5'-Phosphoribosyl)-5-amino-4-(N-succinocarboxamide)-imidazole <=> Fumarate + 1-(5'-Phosphoribosyl)-5-amino-4-imidazolecarboxamide (R04559, EC 4.3.2.2). Catalysed by adenylosuccinate lyase: purB (SHYC_04280).
10. 1-(5'-Phosphoribosyl)-5-amino-4-imidazolecarboxamide <=> 1-(5'-Phosphoribosyl)-5-formamido-4-imidazolecarboxamide. 10-Formyltetrahydrofolate + 1-(5'-Phosphoribosyl)-5-amino-4-imidazolecarboxamide <=> Tetrahydrofolate + 1-(5'-Phosphoribosyl)-5-formamido-4-imidazolecarboxamide (R04560, EC 2.1.2.3). Catalysed by phosphoribosylaminoimidazolecarboxamide formyltransferase / IMP cyclohydrolase: purH (SHYC_08950).
11. 1-(5'-Phosphoribosyl)-5-formamido-4-imidazolecarboxamide <=> IMP. IMP + H2O <=> 1-(5'-Phosphoribosyl)-5-formamido-4-imidazolecarboxamide (R01127, EC 3.5.4.10). Catalysed by phosphoribosylaminoimidazolecarboxamide formyltransferase / IMP cyclohydrolase: purH.

[Reaction sequence 7]
1. alpha-D-Glucose <=> alpha-D-Glucose 6-phosphate. ATP + alpha-D-Glucose <=> ADP + alpha-D-Glucose 6-phosphate (R01786, EC 2.7.1.2). Catalysed by glucokinase: glck (SHYC_06845).
2. alpha-D-Glucose 6-phosphate <=> D-Fructose 6-phosphate. Reaction R13199 (pgi), as in step 9 of reaction sequence 4.
3. D-Fructose 6-phosphate <=> D-Fructose 1,6-bisphosphate. ATP + D-Fructose 6-phosphate <=> ADP + D-Fructose 1,6-bisphosphate (R00756, EC 2.7.1.11). Catalysed by 6-phosphofructokinase 1: pfkA (SHYC_06140).
4. D-Fructose 1,6-bisphosphate <=> Glycerone phosphate + D-Glyceraldehyde 3-phosphate (R01068, EC 4.1.2.13). Catalysed by fructose-bisphosphate aldolase, class I: fda (SHYC_01360); fructose-bisphosphate aldolase, class II: fba (SHYC_03655).
5. Glycerone phosphate <=> D-Glyceraldehyde 3-phosphate. D-Glyceraldehyde 3-phosphate <=> Glycerone phosphate (R01015, EC 5.3.1.1). Catalysed by triosephosphate isomerase (TIM): tpiA (SHYC_09815).
6. D-Glyceraldehyde 3-phosphate <=> 3-Phospho-D-glyceroyl phosphate. D-Glyceraldehyde 3-phosphate + Orthophosphate + NAD+ <=> 3-Phospho-D-glyceroyl phosphate + NADH + H+ (R01061, EC 1.2.1.12, 1.2.1.59). Catalysed by glyceraldehyde 3-phosphate dehydrogenase (phosphorylating): gapA (SHYC_09825); glyceraldehyde-3-phosphate dehydrogenase (NAD(P)+) (phosphorylating): gapB (SHYC_06185). Alternatively: D-Glyceraldehyde 3-phosphate + Orthophosphate + NADP+ <=> 3-Phospho-D-glyceroyl phosphate + NADPH + H+ (R01063, EC 1.2.1.59). Catalysed by glyceraldehyde-3-phosphate dehydrogenase (NAD(P)+) (phosphorylating): gapB.
7. 3-Phospho-D-glyceroyl phosphate <=> 3-Phospho-D-glycerate. ATP + 3-Phospho-D-glycerate <=> ADP + 3-Phospho-D-glyceroyl phosphate (R01512, EC 2.7.2.3). Catalysed by phosphoglycerate kinase: pgk (SHYC_09820).
8. 3-Phospho-D-glycerate <=> 2-Phospho-D-glycerate. 2-Phospho-D-glycerate <=> 3-Phospho-D-glycerate (R01518, EC 5.4.2.12). Catalysed by 2,3-bisphosphoglycerate-independent phosphoglycerate mutase: gpmI (SHYC_09810).
9. 2-Phospho-D-glycerate <=> Phosphoenolpyruvate. 2-Phospho-D-glycerate <=> Phosphoenolpyruvate + H2O (R00658, EC 4.2.1.11). Catalysed by enolase 1/2/3: eno (SHYC_09805).
10. Phosphoenolpyruvate <=> Pyruvate. ATP + Pyruvate <=> ADP + Phosphoenolpyruvate (R00200, EC 2.7.1.40). Catalysed by pyruvate kinase: pyk (SHYC_06145).

[Reaction sequence 8]
1. GTP <=> 2,5-Diamino-6-(5-phospho-D-ribosylamino)pyrimidin-4(3H)-one. GTP + 4 H2O <=> Formate + 2,5-Diamino-6-(5-phospho-D-ribosylamino)pyrimidin-4(3H)-one + 2 Orthophosphate (R00425, EC 3.5.4.25). Catalysed by 3,4-dihydroxy 2-butanone 4-phosphate synthase / GTP cyclohydrolase II: ribBA (SHYC_05790).
2. 2,5-Diamino-6-(5-phospho-D-ribosylamino)pyrimidin-4(3H)-one <=> 5-Amino-6-(5'-phosphoribosylamino)uracil. 2,5-Diamino-6-(5-phospho-D-ribosylamino)pyrimidin-4(3H)-one + H2O <=> 5-Amino-6-(5'-phosphoribosylamino)uracil + Ammonia (R03459, EC 3.5.4.26). Catalysed by diaminohydroxyphosphoribosylaminopyrimidine deaminase / 5-amino-6-(5-phosphoribosylamino)uracil reductase: ribD (SHYC_05780).
3. 5-Amino-6-(5'-phosphoribosylamino)uracil <=> 5-Amino-6-(5'-phospho-D-ribitylamino)uracil. 5-Amino-6-(5'-phospho-D-ribitylamino)uracil + NADP+ <=> 5-Amino-6-(5'-phosphoribosylamino)uracil + NADPH + H+ (R03458, EC 1.1.1.193). Catalysed by diaminohydroxyphosphoribosylaminopyrimidine deaminase / 5-amino-6-(5-phosphoribosylamino)uracil reductase: ribD.
4. 5-Amino-6-(5'-phospho-D-ribitylamino)uracil <=> 5-Amino-6-(1-D-ribitylamino)uracil. 5-Amino-6-(5'-phospho-D-ribitylamino)uracil + H2O <=> 5-Amino-6-(1-D-ribitylamino)uracil + Orthophosphate (R07280, EC 3.1.3.104). Catalysed by 5-amino-6-(5-phospho-D-ribitylamino)uracil phosphatase: SHYC_09420.
5. New starting compound: D-Ribulose 5-phosphate <=> L-3,4-Dihydroxybutan-2-one 4-phosphate. D-Ribulose 5-phosphate <=> L-3,4-Dihydroxybutan-2-one 4-phosphate + Formate (R07281, EC 4.1.99.12). Catalysed by 3,4-dihydroxy 2-butanone 4-phosphate synthase / GTP cyclohydrolase II: ribBA.
6. 5-Amino-6-(1-D-ribitylamino)uracil + L-3,4-Dihydroxybutan-2-one 4-phosphate <=> 6,7-Dimethyl-8-(D-ribityl)lumazine. 5-Amino-6-(1-D-ribitylamino)uracil + L-3,4-Dihydroxybutan-2-one 4-phosphate <=> 6,7-Dimethyl-8-(D-ribityl)lumazine + 2 H2O + Orthophosphate (R04457, EC 2.5.1.78). Catalysed by 6,7-dimethyl-8-ribityllumazine synthase: ribH (SHYC_05795).
7. 6,7-Dimethyl-8-(D-ribityl)lumazine <=> Riboflavin. 2 6,7-Dimethyl-8-(D-ribityl)lumazine <=> Riboflavin + 5-Amino-6-(1-D-ribitylamino)uracil (R00066, EC 2.5.1.9). Catalysed by riboflavin synthase: ribE (SHYC_05785).
8. Riboflavin <=> FMN. ATP + Riboflavin <=> ADP + FMN (R00549, EC 2.7.1.26). Catalysed by riboflavin kinase / FMN adenylyltransferase: ribF (SHYC_08030).
9. FMN <=> FAD. ATP + FMN <=> Diphosphate + FAD (R00161, EC 2.7.7.2). Catalysed by riboflavin kinase / FMN adenylyltransferase: ribF.

[Reaction sequence 9]
1. Oxaloacetate <=> Phosphoenolpyruvate. ATP + Oxaloacetate <=> ADP + Phosphoenolpyruvate + CO2 (R00341, EC 4.1.1.49). Catalysed by phosphoenolpyruvate carboxykinase (ATP): pckA (SHYC_05710).
2. Phosphoenolpyruvate <=> 2-Phospho-D-glycerate. Reaction R00658 (eno), as in step 9 of reaction sequence 7.
3. 2-Phospho-D-glycerate <=> 3-Phospho-D-glycerate. Reaction R01518 (gpmI), as in step 8 of reaction sequence 7.
4. 3-Phospho-D-glycerate <=> 3-Phospho-D-glyceroyl phosphate. Reaction R01512 (pgk), as in step 7 of reaction sequence 7.
5. 3-Phospho-D-glyceroyl phosphate <=> D-Glyceraldehyde 3-phosphate. Reaction R01061 (gapA, gapB), as in step 6 of reaction sequence 7. Alternatively: Reaction R01063 (gapB), as in step 6 of reaction sequence 7.

The pathway described above: Metabolic pathways - Staphylococcus hyicus
KEGG pathway shu01100
Class: Pathway map
